# Biosynthesis of nucleotide sugars - Castor canadensis (American beaver)
KEGG pathway ccan01250
Organism: Castor canadensis (American beaver) (Eukaryotes > Animals > Mammals > Rodents)
Derived from the reference map by orthology, which does not show that the pathway is active here.
Class: Pathway map

[CMP-Neu5Ac/Neu5Gc biosynthesis, animals, UDP-GlcNAc => CMP-Neu5Ac => CMP-Neu5Gc (module M00955, complete in this genome)]
(1) UDP-N-acetyl-alpha-D-glucosamine => N-Acetyl-D-mannosamine. UDP-N-acetyl-alpha-D-glucosamine + H2O <=> N-Acetyl-D-mannosamine + UDP (R00414, EC 3.2.1.183). Catalysed by bifunctional UDP-N-acetylglucosamine 2-epimerase / N-acetylmannosamine kinase: Gne (109686839).
(2) N-Acetyl-D-mannosamine => N-Acetyl-D-mannosamine 6-phosphate. ATP + N-Acetyl-D-mannosamine <=> ADP + N-Acetyl-D-mannosamine 6-phosphate (R02705, EC 2.7.1.60). Catalysed by bifunctional UDP-N-acetylglucosamine 2-epimerase / N-acetylmannosamine kinase: Gne.
(3) N-Acetyl-D-mannosamine 6-phosphate => N-Acetylneuraminate 9-phosphate. N-Acetylneuraminate 9-phosphate + Orthophosphate <=> N-Acetyl-D-mannosamine 6-phosphate + Phosphoenolpyruvate + H2O (R04435, EC 2.5.1.56, 2.5.1.57). Catalysed by sialic acid synthase: Nans (109697287).
(4) N-Acetylneuraminate 9-phosphate => N-Acetylneuraminate. N-Acetylneuraminate 9-phosphate + H2O <=> N-Acetylneuraminate + Orthophosphate (R01805, EC 3.1.3.29). Catalysed by N-acylneuraminate-9-phosphatase: Nanp (109689891).
(5) N-Acetylneuraminate <=> CMP-N-acetylneuraminate. CTP + N-Acetylneuraminate <=> Diphosphate + CMP-N-acetylneuraminate (R01117, EC 2.7.7.43). Catalysed by N-acylneuraminate/3-deoxy-D-glycero-D-galacto-nononate cytidylyltransferase: Cmas (109684205), Cmas (109700116).
(6) CMP-N-acetylneuraminate <=> CMP-N-glycoloylneuraminate. CMP-N-acetylneuraminate + 2 Ferrocytochrome b5 + Oxygen + 2 H+ <=> CMP-N-glycoloylneuraminate + 2 Ferricytochrome b5 + H2O (R01115, EC 1.14.18.2). Catalysed by CMP-N-acetylneuraminate monooxygenase: 109687273.

[UDP-GlcNAc biosynthesis, eukaryotes, Fru-6P => UDP-GlcNAc (module M00892, complete in this genome)]
(1) D-Fructose 6-phosphate => D-Glucosamine 6-phosphate. L-Glutamine + D-Fructose 6-phosphate <=> L-Glutamate + D-Glucosamine 6-phosphate (R00768, EC 2.6.1.16). Catalysed by glutamine---fructose-6-phosphate transaminase (isomerizing): Gfpt2 (109686726), Gfpt1 (109695091).
(2) D-Glucosamine 6-phosphate => N-Acetyl-D-glucosamine 6-phosphate. Acetyl-CoA + D-Glucosamine 6-phosphate <=> CoA + N-Acetyl-D-glucosamine 6-phosphate (R02058, EC 2.3.1.4). Catalysed by glucosamine-phosphate N-acetyltransferase: Gnpnat1 (109683950), Gnpnat1 (109691901).
(3) N-Acetyl-D-glucosamine 6-phosphate <=> N-Acetyl-alpha-D-glucosamine 1-phosphate (R08193, EC 5.4.2.3). Catalysed by phosphoacetylglucosamine mutase: Pgm3 (109689316).
(4) N-Acetyl-alpha-D-glucosamine 1-phosphate => UDP-N-acetyl-alpha-D-glucosamine. UTP + N-Acetyl-alpha-D-glucosamine 1-phosphate <=> Diphosphate + UDP-N-acetyl-alpha-D-glucosamine (R00416, EC 2.7.7.23). Catalysed by UDP-N-acetylglucosamine/UDP-N-acetylgalactosamine diphosphorylase: Uap1 (109690971), Uap1l1 (109697992).

[UDP-Glc biosynthesis, Glc => UDP-Glc (module M00549, complete in this genome)]
(1) alpha-D-Glucose => alpha-D-Glucose 6-phosphate. ATP + alpha-D-Glucose <=> ADP + alpha-D-Glucose 6-phosphate (R01786, EC 2.7.1.1, 2.7.1.2). Catalysed by hexokinase: Hkdc1 (109684938), Hk1 (109685239), Hk3 (109685772), Hk2 (109697922); glucokinase: Gck (109685901).
(2) alpha-D-Glucose 6-phosphate => D-Glucose 1-phosphate. D-Glucose 1-phosphate <=> alpha-D-Glucose 6-phosphate (R00959, EC 5.4.2.2). Catalysed by phosphoglucomutase: Pgm1 (109689986); phosphoglucomutase / phosphopentomutase: Pgm2 (109685153).
(3) D-Glucose 1-phosphate => UDP-glucose. UTP + D-Glucose 1-phosphate <=> Diphosphate + UDP-glucose (R00289, EC 2.7.7.9). Catalysed by UTP--glucose-1-phosphate uridylyltransferase: Ugp2 (109685037).

[GDP-Man biosynthesis, Man => GDP-Man (module M01015, complete in this genome)]
(1) D-Mannose => D-Mannose 6-phosphate. ATP + D-Mannose <=> ADP + D-Mannose 6-phosphate (R01326, EC 2.7.1.1). Catalysed by hexokinase: Hkdc1, Hk1, Hk3, Hk2.
(2) D-Mannose 6-phosphate <=> D-Mannose 1-phosphate (R01818, EC 5.4.2.8). Catalysed by phosphomannomutase: Pmm1 (109689370), Pmm2 (109695871).
(3) D-Mannose 1-phosphate => GDP-mannose. GTP + D-Mannose 1-phosphate <=> Diphosphate + GDP-mannose (R00885, EC 2.7.7.13). Catalysed by mannose-1-phosphate guanylyltransferase: Gmppa (109691746), Gmppb (109692700).

[UDP-Gal biosynthesis, Gal => UDP-Gal (module M00554, complete in this genome)]
(1) alpha-D-Galactose => alpha-D-Galactose 1-phosphate. ATP + alpha-D-Galactose <=> ADP + alpha-D-Galactose 1-phosphate (R01092, EC 2.7.1.6). Catalysed by galactokinase: Galk1 (109695995).
(2) alpha-D-Galactose 1-phosphate => UDP-alpha-D-galactose. UDP-glucose + alpha-D-Galactose 1-phosphate <=> D-Glucose 1-phosphate + UDP-alpha-D-galactose (R00955, EC 2.7.7.12). Catalysed by UDPglucose--hexose-1-phosphate uridylyltransferase: Galt (109694668).

[GDP-L-Fuc biosynthesis, GDP-Man => GDP-L-Fuc (module M01016, complete in this genome)]
(1) GDP-mannose => GDP-4-dehydro-6-deoxy-D-mannose. GDP-mannose <=> GDP-4-dehydro-6-deoxy-D-mannose + H2O (R00888, EC 4.2.1.47). Catalysed by GDPmannose 4,6-dehydratase: 109687854, Gmds (109687855).
(2) GDP-4-dehydro-6-deoxy-D-mannose => GDP-L-fucose. GDP-L-fucose + NADP+ <=> GDP-4-dehydro-6-deoxy-D-mannose + NADPH + H+ (R05692, EC 1.1.1.271). Catalysed by GDP-L-fucose synthase: Gfus (109690825).

[GDP-L-Fuc biosynthesis, L-Fuc => GDP-L-Fuc (module M01001, complete in this genome)]
(1) L-Fucose => L-Fucose 1-phosphate. ATP + L-Fucose <=> ADP + L-Fucose 1-phosphate (R03161, EC 2.7.1.52). Catalysed by fucokinase: Fcsk (109684986).
(2) L-Fucose 1-phosphate => GDP-L-fucose. GTP + L-Fucose 1-phosphate <=> Diphosphate + GDP-L-fucose (R01951, EC 2.7.7.30). Catalysed by fucose-1-phosphate guanylyltransferase: Fpgt (109681613).

[UDP-Xyl/L-Ara biosynthesis, UDP-Glc => UDP-Xyl => UDP-L-Ala (module M00997, partly present)]
(1) UDP-glucose => UDP-glucuronate. UDP-glucose + H2O + 2 NAD+ <=> UDP-glucuronate + 2 NADH + 2 H+ (R00286, EC 1.1.1.22). Catalysed by UDPglucose 6-dehydrogenase: Ugdh (109684546).
(2) UDP-glucuronate => UDP-D-xylose. UDP-glucuronate <=> UDP-D-xylose + CO2 (R01384, EC 4.1.1.35). Catalysed by UDP-glucuronate decarboxylase: Uxs1 (109683293).
(3) UDP-D-xylose <=> UDP-L-arabinose. Reaction R01473. No gene is listed for this step.

[Further reactions]
dTDP-glucose => dTDP-4-oxo-6-deoxy-D-glucose. dTDP-glucose <=> dTDP-4-oxo-6-deoxy-D-glucose + H2O (R06513, EC 4.2.1.46). Catalysed by dTDP-glucose 4,6-dehydratase: Tgds (109689494).
D-Fructose 6-phosphate <=> D-Mannose 6-phosphate. D-Mannose 6-phosphate <=> D-Fructose 6-phosphate (R00772, EC 5.3.1.8). Catalysed by mannose-6-phosphate isomerase: Mpi (109695946).
N-Acetyl-alpha-D-galactosamine 1-phosphate => UDP-N-acetyl-D-galactosamine. UTP + N-Acetyl-alpha-D-galactosamine 1-phosphate <=> Diphosphate + UDP-N-acetyl-D-galactosamine (R10183, EC 2.7.7.83). Catalysed by UDP-N-acetylglucosamine/UDP-N-acetylgalactosamine diphosphorylase: Uap1, Uap1l1.
D-Mannose 6-phosphate => 3-Deoxy-D-glycero-D-galacto-non-2-ulopyranosonate 9-phosphate. Phosphoenolpyruvate + D-Mannose 6-phosphate + H2O <=> 3-Deoxy-D-glycero-D-galacto-non-2-ulopyranosonate 9-phosphate + Orthophosphate (R11439, EC 2.5.1.132). Catalysed by sialic acid synthase: Nans.
3-Deoxy-D-glycero-D-galacto-non-2-ulopyranosonate => CMP-3-deoxy-D-glycero-D-galacto-non-2-ulopyranosonate. CTP + 3-Deoxy-D-glycero-D-galacto-non-2-ulopyranosonate <=> Diphosphate + CMP-3-deoxy-D-glycero-D-galacto-non-2-ulopyranosonate (R11441, EC 2.7.7.92). Catalysed by N-acylneuraminate/3-deoxy-D-glycero-D-galacto-nononate cytidylyltransferase: Cmas.
myo-Inositol => D-Glucuronate. myo-Inositol + Oxygen <=> D-Glucuronate + H2O (R01184, EC 1.13.99.1). Catalysed by inositol oxygenase: Miox (109697373).
N-Acetyl-D-glucosamine => N-Acetyl-D-glucosamine 6-phosphate. ATP + N-Acetyl-D-glucosamine <=> ADP + N-Acetyl-D-glucosamine 6-phosphate (R01201, EC 2.7.1.59). Catalysed by N-acetylglucosamine kinase: Nagk (109697380).
UDP-glucose <=> UDP-alpha-D-galactose (R00291, EC 5.1.3.2). Catalysed by UDP-glucose 4-epimerase: Gale (109680662).
alpha-D-Glucose 6-phosphate <=> D-Fructose 6-phosphate (R13199, EC 5.3.1.9). Catalysed by glucose-6-phosphate isomerase: Gpi (109697020).
D-Fructose => D-Fructose 6-phosphate. ATP + D-Fructose <=> ADP + D-Fructose 6-phosphate (R00760, EC 2.7.1.1). Catalysed by hexokinase: Hkdc1, Hk1, Hk3, Hk2.
D-Glucosamine => D-Glucosamine 6-phosphate. ATP + D-Glucosamine <=> ADP + D-Glucosamine 6-phosphate (R01961, EC 2.7.1.1). Catalysed by hexokinase: Hkdc1, Hk1, Hk3, Hk2.
N-Acetyl-D-galactosamine => N-Acetyl-alpha-D-galactosamine 1-phosphate. N-Acetyl-D-galactosamine + ATP <=> N-Acetyl-alpha-D-galactosamine 1-phosphate + ADP (R08967, EC 2.7.1.157). Catalysed by N-acetylgalactosamine kinase: Galk2 (109684265).

[Modules complete in this genome]
UDP-Glc biosynthesis, Glc => UDP-Glc (M00549)
UDP-Gal biosynthesis, Gal => UDP-Gal (M00554)
UDP-GlcNAc biosynthesis, eukaryotes, Fru-6P => UDP-GlcNAc (M00892)
CMP-Neu5Ac/Neu5Gc biosynthesis, animals, UDP-GlcNAc => CMP-Neu5Ac => CMP-Neu5Gc (M00955)
GDP-L-Fuc biosynthesis, GDP-Man => GDP-L-Fuc (M01016)
UDP-GlcNAc biosynthesis, GlcNAc => UDP-GlcNAc (M01003)
GDP-Man biosynthesis, Man => GDP-Man (M01015)
GDP-L-Fuc biosynthesis, L-Fuc => GDP-L-Fuc (M01001)
GDP-Man biosynthesis, Fru-6P => GDP-Man (M01000)
